A KEGG organism pathway
Organism: Enterobacter sp. R4-368 (Prokaryotes > Bacteria > Enterobacteria > Enterobacter)
Projected from a reference pathway through KEGG orthologs, so not all of it need apply to this organism.

## Reaction sequence 1
(1) D-Glucose 1-phosphate => ADP-glucose. ATP + D-Glucose 1-phosphate <=> Diphosphate + ADP-glucose (R00948, EC 2.7.7.27). Catalysed by glucose-1-phosphate adenylyltransferase: glgC (H650_13520).
(2) ADP-glucose => Amylose. ADP-glucose + Amylose <=> ADP + Amylose (R02421, EC 2.4.1.21). Catalysed by starch synthase: glgA (H650_13515).
(3) Amylose <=> Starch (R02110, EC 2.4.1.18). Catalysed by 1,4-alpha-glucan branching enzyme: H650_13530.
(4) Starch => Maltodextrin. Starch + n H2O <=> (n+1) Maltodextrin (R11261, EC 3.2.1.68). Catalysed by isoamylase: H650_03145.
(5) Maltodextrin <=> 1-alpha-D-[(1->4)-alpha-D-Glucosyl](n-1)-alpha-D-glucopyranoside (R01824, EC 5.4.99.15). Catalysed by (1->4)-alpha-D-glucan 1-alpha-D-glucosylmutase: H650_03150.
(6) 1-alpha-D-[(1->4)-alpha-D-Glucosyl](n-1)-alpha-D-glucopyranoside => alpha,alpha-Trehalose. 1-alpha-D-[(1->4)-alpha-D-Glucosyl](n-1)-alpha-D-glucopyranoside + H2O <=> alpha,alpha-Trehalose + Maltodextrin (R11256, EC 3.2.1.141). Catalysed by maltooligosyltrehalose trehalohydrolase: H650_03155.

## Reaction sequence 2
(1) Starch => D-Glucose 1-phosphate. Starch + Orthophosphate <=> Amylose + D-Glucose 1-phosphate (R02111, EC 2.4.1.1). Catalysed by glycogen phosphorylase: H650_13475, H650_13510; 4-alpha-glucanotransferase: malQ (H650_13470); glycogen debranching enzyme: H650_13525.
(2) D-Glucose 1-phosphate <=> D-Glucose 6-phosphate (R08639, EC 5.4.2.2). Catalysed by phosphoglucomutase: H650_22230.

## Further reactions
* D-Glucose 1-phosphate => UDP-glucose. UTP + D-Glucose 1-phosphate <=> Diphosphate + UDP-glucose (R00289, EC 2.7.7.9). Catalysed by UTP--glucose-1-phosphate uridylyltransferase: H650_01720, H650_06045, H650_10575.
* D-Glucose => D-Glucose 6-phosphate. ATP + D-Glucose <=> ADP + D-Glucose 6-phosphate (R00299, EC 2.7.1.2). Catalysed by glucokinase: glk (H650_07690).
* alpha,alpha-Trehalose => D-Glucose. alpha,alpha-Trehalose + H2O <=> 2 D-Glucose (R00010, EC 3.2.1.28). Catalysed by alpha,alpha-trehalase: treA (H650_00745), treF (H650_13965).
* D-Glucose 6-phosphate <=> D-Fructose 6-phosphate (R00771, EC 5.3.1.9). Catalysed by glucose-6-phosphate isomerase: pgi (H650_16760).
* UDP-glucose + D-Glucose 6-phosphate => alpha,alpha'-Trehalose 6-phosphate. UDP-glucose + alpha-D-Glucose 6-phosphate <=> UDP + alpha,alpha'-Trehalose 6-phosphate (R02737, EC 2.4.1.15). Catalysed by trehalose 6-phosphate synthase: H650_05230.
* alpha,alpha'-Trehalose 6-phosphate => D-Glucose + D-Glucose 6-phosphate. H2O + alpha,alpha'-Trehalose 6-phosphate <=> D-Glucose + D-Glucose 6-phosphate (R00837, EC 3.2.1.122, 3.2.1.93). Catalysed by trehalose-6-phosphate hydrolase: H650_17920; maltose-6'-phosphate glucosidase: H650_08415, H650_14965.
* alpha,alpha'-Trehalose 6-phosphate => alpha,alpha-Trehalose. alpha,alpha'-Trehalose 6-phosphate + H2O <=> alpha,alpha-Trehalose + Orthophosphate (R02778, EC 3.1.3.12). Catalysed by trehalose 6-phosphate phosphatase: H650_05235.
* alpha,alpha-Trehalose => alpha,alpha'-Trehalose 6-phosphate. alpha,alpha-Trehalose + Protein N(pi)-phospho-L-histidine <=> alpha,alpha'-Trehalose 6-phosphate + Protein histidine (R02780, EC 2.7.1.201). Catalysed by sugar PTS system EIIA component: H650_08010; trehalose PTS system EIIBC or EIIBCA component: H650_17925.
* Cellobiose => D-Glucose. Cellobiose + H2O <=> 2 D-Glucose (R00306, EC 3.2.1.21). Catalysed by beta-glucosidase: H650_06425.
* Cellobiose => 6-Phospho-beta-D-glucosyl-(1,4)-D-glucose. Protein N(pi)-phospho-L-histidine + Cellobiose <=> Protein histidine + 6-Phospho-beta-D-glucosyl-(1,4)-D-glucose (R11172, EC 2.7.1.205). Catalysed by cellobiose PTS system EIIA component: H650_10045, H650_14775, H650_16515; cellobiose PTS system EIIB component: H650_04670, H650_10035, H650_10410, H650_14760, H650_16520; cellobiose PTS system EIIC component: H650_10040, H650_10420, H650_14765, H650_18740, H650_22840.
* 6-Phospho-beta-D-glucosyl-(1,4)-D-glucose => D-Glucose 6-phosphate + D-Glucose. 6-Phospho-beta-D-glucosyl-(1,4)-D-glucose + H2O <=> D-Glucose + D-Glucose 6-phosphate (R00839, EC 3.2.1.86). Catalysed by 6-phospho-beta-glucosidase: H650_10055; 6-phospho-beta-glucosidase: H650_07510, H650_09750, H650_10415, H650_10825, H650_14770, H650_21280, H650_22705, H650_22710, H650_22835.
* Cellodextrin => Cellobiose + D-Glucose. Cellodextrin + (n-2) H2O <=> (n-2) D-Glucose + Cellobiose (R02887, EC 3.2.1.21). Catalysed by beta-glucosidase: H650_06425.
* Starch <=> Dextrin + Maltose (R02112, EC 3.2.1.1). Catalysed by alpha-amylase: H650_05430, malS (H650_14315).
* Maltose => D-Glucose. Maltose + H2O <=> 2 D-Glucose (R00028, EC 3.2.1.20). Catalysed by alpha-glucosidase: H650_20445, H650_22860.
* Maltose => Maltose 6'-phosphate. Protein N(pi)-phospho-L-histidine + Maltose <=> Protein histidine + Maltose 6'-phosphate (R04111, EC 2.7.1.208). Catalysed by alpha-glucoside PTS system EIICB component: H650_14970; sugar PTS system EIIA component: H650_08010; maltose/glucose PTS system EIICB component: H650_03870, H650_08410.
* Maltose 6'-phosphate => D-Glucose + D-Glucose 6-phosphate. H2O + Maltose 6'-phosphate <=> D-Glucose + D-Glucose 6-phosphate (R00838, EC 3.2.1.122). Catalysed by maltose-6'-phosphate glucosidase: H650_08415, H650_14965.
* Maltose => D-Glucose + Amylose. Amylose + n D-Glucose <=> n Maltose (R05196, EC 2.4.1.25). Catalysed by 4-alpha-glucanotransferase: malQ.
* Maltodextrin => Maltose. Maltodextrin + H2O <=> Maltose (R11262, EC 3.2.1.1). Catalysed by alpha-amylase: H650_05430, malS.
* Sucrose => D-Glucose + D-Fructose. Sucrose + H2O <=> D-Fructose + D-Glucose (R00801, EC 3.2.1.20, 3.2.1.26). Catalysed by alpha-glucosidase: H650_20445, H650_22860; beta-fructofuranosidase: H650_09425.
* D-Fructose => D-Fructose 6-phosphate. ATP + D-Fructose <=> ADP + D-Fructose 6-phosphate (R00760, EC 2.7.1.4). Catalysed by fructokinase: H650_09410, H650_20405.
* Sucrose => Sucrose 6-phosphate. Sucrose + Protein N(pi)-phospho-L-histidine <=> Sucrose 6-phosphate + Protein histidine (R00811, EC 2.7.1.211). Catalysed by sucrose PTS system EIIBCA or EIIBC component: H650_09420.
* Sucrose 6-phosphate => D-Fructose + D-Glucose 6-phosphate. Sucrose 6-phosphate + H2O <=> D-Fructose + D-Glucose 6-phosphate (R03921, EC 3.2.1.26). Catalysed by beta-fructofuranosidase: H650_09425.
* UDP-glucose => Cellulose. UDP-glucose + Cellulose <=> UDP + Cellulose (R02889, EC 2.4.1.12). Catalysed by cellulose synthase (UDP-forming): H650_10550, bcsA (H650_14050), H650_14100.
* beta-D-Glucoside => D-Glucose. beta-D-Glucoside + H2O <=> D-Glucose + ROH (R03527, EC 3.2.1.21). Catalysed by beta-glucosidase: H650_06425.

This pathway is Starch and sucrose metabolism - Enterobacter sp. R4-368.
KEGG pathway enr00500
Class: Metabolism > Carbohydrate metabolism

## Modules complete in this genome
* Trehalose biosynthesis, D-glucose-1P => trehalose (M00565)
* Glycogen degradation, glycogen => glucose-6P (M00855)
* Glycogen biosynthesis, glucose-1P => glycogen/starch (M00854)
